Pathway: Carbon metabolism - Mycobacterium tuberculosis KZN 4207
KEGG pathway mtk01200
Organism: Mycobacterium tuberculosis KZN 4207 (Prokaryotes > Bacteria > Actinomycetota > Mycobacterium)
Derived from the reference map by orthology, which does not show that the pathway is active here.
Class: Pathway map

Carbon metabolism is the most basic aspect of life. This map presents an overall view of central carbon metabolism, where the number of carbons is shown for each compound denoted by a circle, excluding a cofactor (CoA, CoM, THF, or THMPT) that is replaced by an asterisk. The map contains carbon utilization pathways of glycolysis (map00010), pentose phosphate pathway (map00030), and citrate cycle (map00020), and six known carbon fixation pathways (map00710 and map00720) as well as some pathways of methane metabolism (map00680). The six carbon fixation pathways are: (1) reductive pentose phosphate cycle (Calvin cycle) in plants and cyanobacteria that perform oxygenic photosynthesis, (2) reductive citrate cycle in photosynthetic green sulfur bacteria and some chemolithoautotrophs, (3) 3-hydroxypropionate bi-cycle in photosynthetic green nonsulfur bacteria, two variants of 4-hydroxybutyrate pathways in Crenarchaeota called (4) hydroxypropionate-hydroxybutyrate cycle and (5) dicarboxylate-hydroxybutyrate cycle, and (6) reductive acetyl-CoA pathway in methanogenic bacteria.

## Pentose phosphate pathway (Pentose phosphate cycle) (module M00004, complete in this genome)
Step 1: beta-D-Glucose 6-phosphate => D-Glucono-1,5-lactone 6-phosphate. beta-D-Glucose 6-phosphate + NADP+ <=> D-Glucono-1,5-lactone 6-phosphate + NADPH + H+ (R02736, EC 1.1.1.363, 1.1.1.49). Catalysed by glucose-6-phosphate 1-dehydrogenase: TBSG_02546, TBSG_02877. Alternatively: beta-D-Glucose 6-phosphate + NAD+ <=> D-Glucono-1,5-lactone 6-phosphate + NADH + H+ (R10907, EC 1.1.1.363). Catalysed by glucose-6-phosphate 1-dehydrogenase: TBSG_02546, TBSG_02877.
Step 2: D-Glucono-1,5-lactone 6-phosphate => 6-Phospho-D-gluconate. D-Glucono-1,5-lactone 6-phosphate + H2O <=> 6-Phospho-D-gluconate (R02035, EC 3.1.1.31). Catalysed by 6-phosphogluconolactonase: TBSG_02548.
Step 3: 6-Phospho-D-gluconate => D-Ribulose 5-phosphate. 6-Phospho-D-gluconate + NADP+ <=> D-Ribulose 5-phosphate + CO2 + NADPH + H+ (R01528, EC 1.1.1.44). Catalysed by 6-phosphogluconate dehydrogenase: TBSG_02161, TBSG_02876. Alternatively: 6-Phospho-D-gluconate + NAD+ <=> D-Ribulose 5-phosphate + CO2 + NADH + H+ (R10221, EC 1.1.1.343). Catalysed by 6-phosphogluconate dehydrogenase: TBSG_02161, TBSG_02876.
Step 4: D-Ribulose 5-phosphate <=> D-Xylulose 5-phosphate (R01529, EC 5.1.3.1). Catalysed by ribulose-phosphate 3-epimerase: TBSG_02584.
Step 5: From the product of step 3: D-Ribulose 5-phosphate <=> D-Ribose 5-phosphate. D-Ribose 5-phosphate <=> D-Ribulose 5-phosphate (R01056, EC 5.3.1.6). Catalysed by ribose 5-phosphate isomerase B: TBSG_01518.
Step 6: D-Ribose 5-phosphate + D-Xylulose 5-phosphate <=> Sedoheptulose 7-phosphate + D-Glyceraldehyde 3-phosphate. Sedoheptulose 7-phosphate + D-Glyceraldehyde 3-phosphate <=> D-Ribose 5-phosphate + D-Xylulose 5-phosphate (R01641, EC 2.2.1.1). Catalysed by transketolase: TBSG_02544.
Step 7: Sedoheptulose 7-phosphate + D-Glyceraldehyde 3-phosphate <=> D-Erythrose 4-phosphate + D-Fructose 6-phosphate (R08575, EC 2.2.1.2). Catalysed by transaldolase: TBSG_02545.
Step 8: D-Erythrose 4-phosphate + D-Xylulose 5-phosphate <=> D-Fructose 6-phosphate + D-Glyceraldehyde 3-phosphate. D-Fructose 6-phosphate + D-Glyceraldehyde 3-phosphate <=> D-Erythrose 4-phosphate + D-Xylulose 5-phosphate (R01067, EC 2.2.1.1). Catalysed by transketolase: TBSG_02544.
Step 9: D-Fructose 6-phosphate <=> alpha-D-Glucose 6-phosphate. alpha-D-Glucose 6-phosphate <=> D-Fructose 6-phosphate (R13199, EC 5.3.1.9). Catalysed by glucose-6-phosphate isomerase: TBSG_03064.
Step 10: alpha-D-Glucose 6-phosphate <=> beta-D-Glucose 6-phosphate (R02739, EC 5.3.1.9). Catalysed by glucose-6-phosphate isomerase: TBSG_03064.

## Glycolysis (Embden-Meyerhof pathway), glucose => pyruvate (module M00001, complete in this genome)
Step 1: alpha-D-Glucose => alpha-D-Glucose 6-phosphate. ATP + alpha-D-Glucose <=> ADP + alpha-D-Glucose 6-phosphate (R01786, EC 2.7.1.2). Catalysed by glucokinase: TBSG_00665. Alternatively: Polyphosphate + alpha-D-Glucose <=> Polyphosphate + alpha-D-Glucose 6-phosphate (R02189, EC 2.7.1.63). Catalysed by polyphosphate glucokinase: TBSG_01282.
Step 2: alpha-D-Glucose 6-phosphate <=> D-Fructose 6-phosphate. Reaction R13199 (TBSG_03064), as in step 9 of module M00004.
Step 3: D-Fructose 6-phosphate => D-Fructose 1,6-bisphosphate. ATP + D-Fructose 6-phosphate <=> ADP + D-Fructose 1,6-bisphosphate (R00756, EC 2.7.1.11). Catalysed by 6-phosphofructokinase 2: TBSG_01965; ATP-dependent phosphofructokinase / diphosphate-dependent phosphofructokinase: TBSG_00966.
Step 4: D-Fructose 1,6-bisphosphate <=> Glycerone phosphate + D-Glyceraldehyde 3-phosphate (R01068, EC 4.1.2.13). Catalysed by fructose-bisphosphate aldolase, class II: TBSG_00370.
Step 5: Glycerone phosphate <=> D-Glyceraldehyde 3-phosphate. D-Glyceraldehyde 3-phosphate <=> Glycerone phosphate (R01015, EC 5.3.1.1). Catalysed by triosephosphate isomerase (TIM): TBSG_02555.
Step 6: D-Glyceraldehyde 3-phosphate <=> 3-Phospho-D-glyceroyl phosphate. D-Glyceraldehyde 3-phosphate + Orthophosphate + NAD+ <=> 3-Phospho-D-glyceroyl phosphate + NADH + H+ (R01061, EC 1.2.1.12). Catalysed by glyceraldehyde 3-phosphate dehydrogenase (phosphorylating): TBSG_02557.
Step 7: 3-Phospho-D-glyceroyl phosphate <=> 3-Phospho-D-glycerate. ATP + 3-Phospho-D-glycerate <=> ADP + 3-Phospho-D-glyceroyl phosphate (R01512, EC 2.7.2.3). Catalysed by phosphoglycerate kinase: TBSG_02556.
Step 8: 3-Phospho-D-glycerate <=> 2-Phospho-D-glycerate. 2-Phospho-D-glycerate <=> 3-Phospho-D-glycerate (R01518, EC 5.4.2.11). Catalysed by 2,3-bisphosphoglycerate-dependent phosphoglycerate mutase: TBSG_00497.
Step 9: 2-Phospho-D-glycerate <=> Phosphoenolpyruvate. 2-Phospho-D-glycerate <=> Phosphoenolpyruvate + H2O (R00658, EC 4.2.1.11). Catalysed by enolase 1/2/3: TBSG_02984.
Step 10: Phosphoenolpyruvate => Pyruvate. ATP + Pyruvate <=> ADP + Phosphoenolpyruvate (R00200, EC 2.7.1.40). Catalysed by pyruvate kinase: TBSG_02389.

## Citrate cycle (TCA cycle, Krebs cycle) (module M00009, complete in this genome)
Step 1: Acetyl-CoA + Oxaloacetate <=> Citrate. Citrate + CoA <=> Acetyl-CoA + H2O + Oxaloacetate (R00351, EC 2.3.3.1, 2.3.3.5). Catalysed by citrate synthase: TBSG_02867, TBSG_03112, TBSG_03119.
Step 2: Citrate => Isocitrate. Citrate <=> cis-Aconitate + H2O (R01325, EC 4.2.1.3). Catalysed by aconitate hydratase: TBSG_02517. Then: Isocitrate <=> cis-Aconitate + H2O (R01900, EC 4.2.1.3). Catalysed by aconitate hydratase: TBSG_02517. Alternatively: Citrate <=> Isocitrate (R01324, EC 4.2.1.3). Catalysed by aconitate hydratase: TBSG_02517.
Step 3: Isocitrate => 2-Oxoglutarate. Isocitrate + NADP+ <=> Oxalosuccinate + NADPH + H+ (R01899, EC 1.1.1.42). Catalysed by isocitrate dehydrogenase: TBSG_00066, TBSG_03411. Then: Oxalosuccinate <=> 2-Oxoglutarate + CO2 (R00268, EC 1.1.1.42). Catalysed by isocitrate dehydrogenase: TBSG_00066, TBSG_03411. Alternatively: Isocitrate + NADP+ <=> 2-Oxoglutarate + CO2 + NADPH + H+ (R00267, EC 1.1.1.42). Catalysed by isocitrate dehydrogenase: TBSG_00066, TBSG_03411.
Step 4: 2-Oxoglutarate + Enzyme N6-(lipoyl)lysine => [Dihydrolipoyllysine-residue succinyltransferase] S-succinyldihydrolipoyllysine. 2-Oxoglutarate + Thiamin diphosphate <=> 3-Carboxy-1-hydroxypropyl-ThPP + CO2 (R00621, EC 1.2.4.2). Catalysed by multifunctional 2-oxoglutarate metabolism enzyme: TBSG_02747. Then: 3-Carboxy-1-hydroxypropyl-ThPP + Enzyme N6-(lipoyl)lysine <=> [Dihydrolipoyllysine-residue succinyltransferase] S-succinyldihydrolipoyllysine + Thiamin diphosphate (R03316, EC 1.2.4.2). Catalysed by multifunctional 2-oxoglutarate metabolism enzyme: TBSG_02747. Alternatively: 2-Oxoglutarate + Enzyme N6-(lipoyl)lysine <=> [Dihydrolipoyllysine-residue succinyltransferase] S-succinyldihydrolipoyllysine + CO2 (R01700, EC 1.2.4.2). Catalysed by multifunctional 2-oxoglutarate metabolism enzyme: TBSG_02747.
Step 5: [Dihydrolipoyllysine-residue succinyltransferase] S-succinyldihydrolipoyllysine => Succinyl-CoA + Enzyme N6-(dihydrolipoyl)lysine. Succinyl-CoA + Enzyme N6-(dihydrolipoyl)lysine <=> CoA + [Dihydrolipoyllysine-residue succinyltransferase] S-succinyldihydrolipoyllysine (R02570, EC 2.3.1.61). Catalysed by multifunctional 2-oxoglutarate metabolism enzyme: TBSG_02747.
Step 6: Enzyme N6-(dihydrolipoyl)lysine => Enzyme N6-(lipoyl)lysine. Enzyme N6-(dihydrolipoyl)lysine + NAD+ <=> Enzyme N6-(lipoyl)lysine + NADH + H+ (R07618, EC 1.8.1.4). Catalysed by dihydrolipoyl dehydrogenase: TBSG_00469.
- Alternative to steps 4-5: 2-Oxoglutarate <=> Succinyl-CoA. 2 Reduced ferredoxin + Succinyl-CoA + CO2 + 2 H+ <=> 2 Oxidized ferredoxin + 2-Oxoglutarate + CoA (R01197, EC 1.2.7.11, 1.2.7.3). Catalysed by 2-oxoglutarate/2-oxoacid ferredoxin oxidoreductase subunit alpha: TBSG_01528; 2-oxoglutarate/2-oxoacid ferredoxin oxidoreductase subunit beta: TBSG_01529.
Step 7: Succinyl-CoA <=> Succinate. ATP + Succinate + CoA <=> ADP + Orthophosphate + Succinyl-CoA (R00405, EC 6.2.1.5). Catalysed by succinyl-CoA synthetase alpha subunit: TBSG_03057; succinyl-CoA synthetase beta subunit: TBSG_03058.
Step 8: Succinate <=> Fumarate. Quinone + Succinate <=> Hydroquinone + Fumarate (R02164, EC 1.3.5.1). Catalysed by succinate dehydrogenase flavoprotein subunit: TBSG_00253, TBSG_03390; succinate dehydrogenase iron-sulfur subunit: TBSG_00252, TBSG_03391; succinate dehydrogenase cytochrome b subunit: TBSG_03388; succinate dehydrogenase membrane anchor subunit: TBSG_03389; succinate dehydrogenase flavoprotein subunit: TBSG_02438; succinate dehydrogenase iron-sulfur subunit: TBSG_02437; succinate dehydrogenase subunit C: TBSG_02436; succinate dehydrogenase subunit D: TBSG_02435.
Step 9: Fumarate <=> (S)-Malate. (S)-Malate <=> Fumarate + H2O (R01082, EC 4.2.1.2). Catalysed by fumarate hydratase, class II: TBSG_02902.
Step 10: (S)-Malate => Oxaloacetate. (S)-Malate + NAD+ <=> Oxaloacetate + NADH + H+ (R00342, EC 1.1.1.37). Catalysed by malate dehydrogenase: TBSG_02755. Alternatively: (S)-Malate + Quinone <=> Oxaloacetate + Hydroquinone (R00361, EC 1.1.5.4). Catalysed by malate dehydrogenase (quinone): TBSG_01129.

## Methylcitrate cycle (module M00982, complete in this genome)
Step 1: Oxaloacetate + Propanoyl-CoA <=> 2-Methylcitrate. 2-Methylcitrate + CoA <=> Propanoyl-CoA + Oxaloacetate + H2O (R00931, EC 2.3.3.5). Catalysed by 2-methylcitrate synthase: TBSG_02867.
Step 2: 2-Methylcitrate => 2-Methyl-trans-aconitate. Reaction R11263. No gene is listed for this step.
Step 3: 2-Methyl-trans-aconitate => (Z)-But-2-ene-1,2,3-tricarboxylate. Reaction R11264. No gene is listed for this step.
- Alternative to steps 2-3: 2-Methylcitrate => (Z)-But-2-ene-1,2,3-tricarboxylate. 2-Methylcitrate <=> (Z)-But-2-ene-1,2,3-tricarboxylate + H2O (R04424, EC 4.2.1.79). Catalysed by 2-methylcitrate dehydratase: TBSG_02868.
Step 4: (Z)-But-2-ene-1,2,3-tricarboxylate <=> (2S,3R)-3-Hydroxybutane-1,2,3-tricarboxylate. (2S,3R)-3-Hydroxybutane-1,2,3-tricarboxylate <=> (Z)-But-2-ene-1,2,3-tricarboxylate + H2O (R04425, EC 4.2.1.99). Catalysed by aconitate hydratase A / 2-methylisocitrate dehydratase: TBSG_02517.
Step 5: (2S,3R)-3-Hydroxybutane-1,2,3-tricarboxylate <=> Succinate. (2S,3R)-3-Hydroxybutane-1,2,3-tricarboxylate <=> Pyruvate + Succinate (R00409, EC 4.1.3.30). Catalysed by isocitrate/methylisocitrate lyase: TBSG_00474, TBSG_02086, TBSG_02087.
Step 6: Succinate <=> Fumarate. Reaction R02164 (TBSG_00253, TBSG_03390, TBSG_00252, TBSG_03391, TBSG_03388, TBSG_03389, TBSG_02438, TBSG_02437, TBSG_02436, TBSG_02435), as in step 8 of module M00009.
Step 7: Fumarate <=> (S)-Malate. Reaction R01082 (TBSG_02902), as in step 9 of module M00009.
Step 8: (S)-Malate => Oxaloacetate. Reaction R00342 (TBSG_02755), as in step 10 of module M00009. Alternatively: Reaction R00361 (TBSG_01129), as in step 10 of module M00009.

## Glyoxylate cycle (module M00012, complete in this genome)
Step 1: Acetyl-CoA + Oxaloacetate <=> Citrate. Reaction R00351 (TBSG_02867, TBSG_03112, TBSG_03119), as in step 1 of module M00009.
Step 2: Citrate => cis-Aconitate. Reaction R01325 (TBSG_02517), as in step 2 of module M00009.
Step 3: cis-Aconitate => Isocitrate. Reaction R01900 (TBSG_02517), as in step 2 of module M00009.
Step 4: Isocitrate => Glyoxylate. Isocitrate <=> Succinate + Glyoxylate (R00479, EC 4.1.3.1). Catalysed by isocitrate/methylisocitrate lyase: TBSG_00474, TBSG_02086, TBSG_02087.
Step 5: Acetyl-CoA + Glyoxylate <=> (S)-Malate. (S)-Malate + CoA <=> Acetyl-CoA + H2O + Glyoxylate (R00472, EC 2.3.3.9). Catalysed by malate synthase: TBSG_02168.
Step 6: (S)-Malate <=> Oxaloacetate. Reaction R00342 (TBSG_02755), as in step 10 of module M00009.

## Glycine cleavage system (module M00621, complete in this genome)
Step 1: Glycine + Lipoylprotein <=> [Protein]-S8-aminomethyldihydrolipoyllysine + CO2 (R03425, EC 1.4.4.2). Catalysed by glycine cleavage system P protein (glycine dehydrogenase): TBSG_02174.
Step 2: [Protein]-S8-aminomethyldihydrolipoyllysine + Tetrahydrofolate <=> Dihydrolipoylprotein + 5,10-Methylenetetrahydrofolate + Ammonia (R04125, EC 2.1.2.10). Catalysed by glycine cleavage system T protein (aminomethyltransferase): TBSG_01781.
Step 3: Dihydrolipoylprotein => Lipoylprotein. Dihydrolipoylprotein + NAD+ <=> Lipoylprotein + NADH + H+ (R03815, EC 1.8.1.4). Catalysed by dihydrolipoyl dehydrogenase: TBSG_00469.
Step 4: From the substrate of step 2: Glycine + Tetrahydrofolate => Ammonia + 5,10-Methylenetetrahydrofolate. Glycine + Tetrahydrofolate + NAD+ <=> 5,10-Methylenetetrahydrofolate + Ammonia + CO2 + NADH + H+ (R01221, EC 1.4.1.27). Catalysed by glycine cleavage system P protein (glycine dehydrogenase): TBSG_02174; dihydrolipoyl dehydrogenase: TBSG_00469; glycine cleavage system T protein (aminomethyltransferase): TBSG_01781; glycine cleavage system H protein: TBSG_02179.

## Serine biosynthesis, glycerate-3P => serine (module M00020, complete in this genome)
Step 1: 3-Phospho-D-glycerate => 3-Phosphonooxypyruvate. 3-Phospho-D-glycerate + NAD+ <=> 3-Phosphonooxypyruvate + NADH + H+ (R01513, EC 1.1.1.95). Catalysed by D-3-phosphoglycerate dehydrogenase / 2-oxoglutarate reductase: TBSG_00746, TBSG_00980.
Step 2: 3-Phosphonooxypyruvate => O-Phospho-L-serine. O-Phospho-L-serine + 2-Oxoglutarate <=> 3-Phosphonooxypyruvate + L-Glutamate (R04173, EC 2.6.1.52). Catalysed by phosphoserine aminotransferase: TBSG_03126.
Step 3: O-Phospho-L-serine => L-Serine. O-Phospho-L-serine + H2O <=> L-Serine + Orthophosphate (R00582, EC 3.1.3.3). Catalysed by phosphoserine phosphatase: TBSG_00932.

## Propanoyl-CoA metabolism, propanoyl-CoA => succinyl-CoA (module M00741, complete in this genome)
Step 1: Propanoyl-CoA => (S)-Methylmalonyl-CoA. ATP + Propanoyl-CoA + HCO3- <=> ADP + Orthophosphate + (S)-Methylmalonyl-CoA (R01859, EC 6.4.1.3). Catalysed by acetyl-CoA/propionyl-CoA/long-chain acyl-CoA carboxylase, biotin carboxylase, biotin carboxyl carrier protein: TBSG_03356; acetyl-CoA/propionyl-CoA carboxylase carboxyl transferase subunit: TBSG_01743; propionyl-CoA/long-chain acyl-CoA carboxylase carboxyl transferase subunit: TBSG_03351; acyl-CoA carboxylase epsilon subunit: TBSG_03352.
Step 2: (S)-Methylmalonyl-CoA => (R)-Methylmalonyl-CoA. (R)-Methylmalonyl-CoA <=> (S)-Methylmalonyl-CoA (R02765, EC 5.1.99.1). Catalysed by methylmalonyl-CoA/ethylmalonyl-CoA epimerase: TBSG_02671.
Step 3: (R)-Methylmalonyl-CoA <=> Succinyl-CoA (R00833, EC 5.4.99.2). Catalysed by methylmalonyl-CoA mutase: TBSG_02498, TBSG_02499.

## Cysteine biosynthesis, serine => cysteine (module M00021, complete in this genome)
Step 1: L-Serine => O-Acetyl-L-serine. L-Serine + Acetyl-CoA <=> O-Acetyl-L-serine + CoA (R00586, EC 2.3.1.30). Catalysed by serine O-acetyltransferase: TBSG_01652.
Step 2: O-Acetyl-L-serine + Hydrogen sulfide => L-Cysteine. O-Acetyl-L-serine + Hydrogen sulfide <=> L-Cysteine + Acetate (R00897, EC 2.5.1.47). Catalysed by cysteine synthase: TBSG_01653.

## Phosphate acetyltransferase-acetate kinase pathway, acetyl-CoA => acetate (module M00579, complete in this genome)
Step 1: Acetyl-CoA <=> Acetyl phosphate. Acetyl-CoA + Orthophosphate <=> CoA + Acetyl phosphate (R00230, EC 2.3.1.8). Catalysed by phosphate acetyltransferase: TBSG_00412.
Step 2: Acetyl phosphate <=> Acetate. ATP + Acetate <=> ADP + Acetyl phosphate (R00315, EC 2.7.2.1). Catalysed by acetate kinase: TBSG_00413.

## Reductive pentose phosphate cycle (Calvin cycle) (module M00165, partly present)
Step 1: CO2 + D-Ribulose 1,5-bisphosphate => 3-Phospho-D-glycerate. Reaction R00024. No gene is listed for this step.
Step 2: 3-Phospho-D-glycerate <=> 3-Phospho-D-glyceroyl phosphate. Reaction R01512 (TBSG_02556), as in step 7 of module M00001.
Step 3: 3-Phospho-D-glyceroyl phosphate <=> D-Glyceraldehyde 3-phosphate. Reaction R01061 (TBSG_02557), as in step 6 of module M00001.
Step 4: D-Glyceraldehyde 3-phosphate <=> Glycerone phosphate. Reaction R01015 (TBSG_02555), as in step 5 of module M00001.
Step 5: D-Glyceraldehyde 3-phosphate + Glycerone phosphate <=> D-Fructose 1,6-bisphosphate. Reaction R01068 (TBSG_00370), as in step 4 of module M00001.
Step 6: D-Fructose 1,6-bisphosphate => D-Fructose 6-phosphate. D-Fructose 1,6-bisphosphate + H2O <=> D-Fructose 6-phosphate + Orthophosphate (R00762, EC 3.1.3.11). Catalysed by fructose-1,6-bisphosphatase II: TBSG_02901.
Step 7: D-Fructose 6-phosphate + D-Glyceraldehyde 3-phosphate <=> D-Erythrose 4-phosphate + D-Xylulose 5-phosphate. Reaction R01067 (TBSG_02544), as in step 8 of module M00004.
Step 8: D-Erythrose 4-phosphate + Glycerone phosphate => Sedoheptulose 1,7-bisphosphate. Sedoheptulose 1,7-bisphosphate <=> Glycerone phosphate + D-Erythrose 4-phosphate (R01829, EC 4.1.2.13). Catalysed by fructose-bisphosphate aldolase, class II: TBSG_00370.
Step 9: From the product of step 7: D-Erythrose 4-phosphate + D-Fructose 6-phosphate <=> Sedoheptulose 7-phosphate + D-Glyceraldehyde 3-phosphate. Reaction R08575 (TBSG_02545), as in step 7 of module M00004.
Step 10: From the product of step 8: Sedoheptulose 1,7-bisphosphate => Sedoheptulose 7-phosphate. Reaction R01845. No gene is listed for this step.
Step 11: Sedoheptulose 7-phosphate + D-Glyceraldehyde 3-phosphate <=> D-Ribose 5-phosphate + D-Xylulose 5-phosphate. Reaction R01641 (TBSG_02544), as in step 6 of module M00004.
Step 12: D-Ribose 5-phosphate <=> D-Ribulose 5-phosphate. Reaction R01056 (TBSG_01518), as in step 5 of module M00004.
Step 13: From the product of step 11: D-Xylulose 5-phosphate <=> D-Ribulose 5-phosphate. Reaction R01529 (TBSG_02584), as in step 4 of module M00004.
Step 14: D-Ribulose 5-phosphate => D-Ribulose 1,5-bisphosphate. Reaction R01523. No gene is listed for this step.

## Reductive citrate cycle (Arnon-Buchanan cycle) (module M00173, partly present)
Step 1: Acetyl-CoA <=> Pyruvate. 2 Reduced ferredoxin + Acetyl-CoA + CO2 + 2 H+ <=> 2 Oxidized ferredoxin + Pyruvate + CoA (R01196, EC 1.2.7.11). Catalysed by 2-oxoglutarate/2-oxoacid ferredoxin oxidoreductase subunit alpha: TBSG_01528; 2-oxoglutarate/2-oxoacid ferredoxin oxidoreductase subunit beta: TBSG_01529.
Step 2: Pyruvate => Phosphoenolpyruvate. ATP + Pyruvate + Orthophosphate <=> AMP + Phosphoenolpyruvate + Diphosphate (R00206, EC 2.7.9.1). Catalysed by pyruvate, orthophosphate dikinase: TBSG_02871.
Step 3: Phosphoenolpyruvate => Oxaloacetate. Reaction R00345. No gene is listed for this step.
- Alternative to steps 2-3: Pyruvate => Oxaloacetate. ATP + Pyruvate + HCO3- <=> ADP + Orthophosphate + Oxaloacetate (R00344, EC 6.4.1.1). Catalysed by pyruvate carboxylase: TBSG_01010.
Step 4: Oxaloacetate <=> (S)-Malate. Reaction R00342 (TBSG_02755), as in step 10 of module M00009.
Step 5: (S)-Malate <=> Fumarate. Reaction R01082 (TBSG_02902), as in step 9 of module M00009.
Step 6: Fumarate <=> Succinate. Reaction R02164 (TBSG_00253, TBSG_03390, TBSG_00252, TBSG_03391, TBSG_03388, TBSG_03389, TBSG_02438, TBSG_02437, TBSG_02436, TBSG_02435), as in step 8 of module M00009.
Step 7: Succinate <=> Succinyl-CoA. Reaction R00405 (TBSG_03057, TBSG_03058), as in step 7 of module M00009.
Step 8: Succinyl-CoA <=> 2-Oxoglutarate. Reaction R01197 (TBSG_01528, TBSG_01529), as in the alternative to steps 4-5 of module M00009.
Step 9: 2-Oxoglutarate <=> Isocitrate. Reaction R00267 (TBSG_00066, TBSG_03411), as in step 3 of module M00009.
Step 10: Isocitrate => cis-Aconitate. Reaction R01900 (TBSG_02517), as in step 2 of module M00009.
Step 11: cis-Aconitate => Citrate. Reaction R01325 (TBSG_02517), as in step 2 of module M00009.
Step 12: Citrate => (3S)-Citryl-CoA. Reaction R01322. No gene is listed for this step.
Step 13: (3S)-Citryl-CoA => Oxaloacetate + Acetyl-CoA. Reaction R00354. No gene is listed for this step.

## Further reactions
- Acetyl-CoA => Malonyl-CoA. ATP + Acetyl-CoA + HCO3- <=> ADP + Orthophosphate + Malonyl-CoA (R00742, EC 6.4.1.2). Catalysed by acetyl-CoA carboxylase biotin carboxyl carrier protein: TBSG_03289; acetyl-CoA/propionyl-CoA/long-chain acyl-CoA carboxylase, biotin carboxylase, biotin carboxyl carrier protein: TBSG_03356; acetyl-CoA/propionyl-CoA carboxylase carboxyl transferase subunit: TBSG_01743.
- 3-Hydroxypropionyl-CoA => Propenoyl-CoA. 3-Hydroxypropionyl-CoA <=> Propenoyl-CoA + H2O (R03045, EC 4.2.1.17). Catalysed by 3-hydroxyacyl-CoA dehydrogenase / enoyl-CoA hydratase / 3-hydroxybutyryl-CoA epimerase: TBSG_03150.
- Crotonoyl-CoA <=> (S)-3-Hydroxybutanoyl-CoA. (S)-3-Hydroxybutanoyl-CoA <=> Crotonoyl-CoA + H2O (R03026, EC 4.2.1.17). Catalysed by 3-hydroxyacyl-CoA dehydrogenase / enoyl-CoA hydratase / 3-hydroxybutyryl-CoA epimerase: TBSG_03150.
- (S)-3-Hydroxybutanoyl-CoA <=> Acetoacetyl-CoA. (S)-3-Hydroxybutanoyl-CoA + NAD+ <=> Acetoacetyl-CoA + NADH + H+ (R01975, EC 1.1.1.35). Catalysed by 3-hydroxyacyl-CoA dehydrogenase / enoyl-CoA hydratase / 3-hydroxybutyryl-CoA epimerase: TBSG_03150.
- Acetoacetyl-CoA <=> Acetyl-CoA. 2 Acetyl-CoA <=> CoA + Acetoacetyl-CoA (R00238, EC 2.3.1.16, 2.3.1.9). Catalysed by acetyl-CoA C-acetyltransferase: TBSG_00248, TBSG_02138, TBSG_02669, TBSG_02929, TBSG_03095, TBSG_03151, TBSG_03589, TBSG_03612, TBSG_03622.
- (2S)-Ethylmalonyl-CoA <=> (2R)-Ethylmalonyl-CoA (R09979, EC 5.1.99.1). Catalysed by methylmalonyl-CoA/ethylmalonyl-CoA epimerase: TBSG_02671.
- Glycine => L-Serine. 5,10-Methylenetetrahydrofolate + Glycine + H2O <=> Tetrahydrofolate + L-Serine (R00945, EC 2.1.2.1). Catalysed by glycine hydroxymethyltransferase: TBSG_00070, TBSG_02907.
- (S)-Malate <=> Pyruvate. (S)-Malate + NAD+ <=> Pyruvate + CO2 + NADH + H+ (R00214, EC 1.1.1.38). Catalysed by malate dehydrogenase (oxaloacetate-decarboxylating): TBSG_01656.
- Acetate => Acetyl-CoA. ATP + Acetate + CoA <=> AMP + Diphosphate + Acetyl-CoA (R00235, EC 6.2.1.1). Catalysed by acetyl-CoA synthetase: TBSG_03733.
- 10-Formyltetrahydrofolate => 5,10-Methenyltetrahydrofolate. 5,10-Methenyltetrahydrofolate + H2O <=> 10-Formyltetrahydrofolate + H+ (R01655, EC 3.5.4.9). Catalysed by methylenetetrahydrofolate dehydrogenase (NADP+) / methenyltetrahydrofolate cyclohydrolase: TBSG_03430.
- 5,10-Methenyltetrahydrofolate => 5,10-Methylenetetrahydrofolate. 5,10-Methylenetetrahydrofolate + NADP+ <=> 5,10-Methenyltetrahydrofolate + NADPH (R01220, EC 1.5.1.5). Catalysed by methylenetetrahydrofolate dehydrogenase (NADP+) / methenyltetrahydrofolate cyclohydrolase: TBSG_03430.
- 3-Oxopropanoate => Acetyl-CoA. 3-Oxopropanoate + CoA + NAD+ <=> Acetyl-CoA + CO2 + NADH + H+ (R00705, EC 1.2.1.18, 1.2.1.27). Catalysed by malonate-semialdehyde dehydrogenase (acetylating) / methylmalonate-semialdehyde dehydrogenase: TBSG_00771.
- 3-Oxopropanoate => Acetyl-CoA. 3-Oxopropanoate + CoA + NADP+ <=> Acetyl-CoA + CO2 + NADPH + H+ (R00706, EC 1.2.1.18). Catalysed by malonate-semialdehyde dehydrogenase (acetylating) / methylmalonate-semialdehyde dehydrogenase: TBSG_00771.
- D-Ribose 5-phosphate <=> 5-Phospho-alpha-D-ribose 1-diphosphate. ATP + D-Ribose 5-phosphate <=> AMP + 5-Phospho-alpha-D-ribose 1-diphosphate (R01049, EC 2.7.6.1). Catalysed by ribose-phosphate pyrophosphokinase: TBSG_02990.
- Pyruvate => Acetyl-CoA. Pyruvate + CoA + NAD+ <=> Acetyl-CoA + CO2 + NADH + H+ (R00209, EC 1.2.1.104). Catalysed by pyruvate dehydrogenase E1 component: TBSG_01749; dihydrolipoyl dehydrogenase: TBSG_00469; pyruvate dehydrogenase E2 component (dihydrolipoyllysine-residue acetyltransferase): TBSG_01777.
- (S)-3-Hydroxybutanoyl-CoA <=> Acetoacetyl-CoA. (S)-3-Hydroxybutanoyl-CoA + NADP+ <=> Acetoacetyl-CoA + NADPH + H+ (R01976, EC 1.1.1.157). Catalysed by 3-hydroxybutyryl-CoA dehydrogenase: TBSG_00475, TBSG_02292.
- 2-Oxoglutarate => Succinyl-CoA. 2-Oxoglutarate + CoA + NAD+ <=> Succinyl-CoA + CO2 + NADH + H+ (R08549, EC 1.2.1.105). Catalysed by dihydrolipoyl dehydrogenase: TBSG_00469; multifunctional 2-oxoglutarate metabolism enzyme: TBSG_02747.
- alpha-D-Glucose 6-phosphate <=> beta-D-Fructose 6-phosphate (R02740, EC 5.3.1.9). Catalysed by glucose-6-phosphate isomerase: TBSG_03064.
- L-Serine => Ammonia + Pyruvate. L-Serine <=> Pyruvate + Ammonia (R00220, EC 4.3.1.17, 4.3.1.19). Catalysed by L-serine dehydratase: TBSG_00069; threonine dehydratase: TBSG_02431.
- Formaldehyde => Formate. S-(Hydroxymethyl)glutathione + NAD+ <=> S-Formylglutathione + NADH + H+ (R06983, EC 1.1.1.284). Catalysed by S-(hydroxymethyl)glutathione dehydrogenase / alcohol dehydrogenase: TBSG_00780.

## Modules complete in this genome
- Serine biosynthesis, glycerate-3P => serine (M00020)
- Cysteine biosynthesis, serine => cysteine (M00021)
- Citrate cycle, first carbon oxidation, oxaloacetate => 2-oxoglutarate (M00010)
- Citrate cycle, second carbon oxidation, 2-oxoglutarate => oxaloacetate (M00011)
- Glyoxylate cycle (M00012)
- Glycolysis, core module involving three-carbon compounds (M00002)
- Pentose phosphate pathway (Pentose phosphate cycle) (M00004)
- PRPP biosynthesis, ribose-5P => PRPP (M00005)
- Pentose phosphate pathway, oxidative phase, glucose-6P => ribulose-5P (M00006)
- Glycolysis (Embden-Meyerhof pathway), glucose => pyruvate (M00001)
- Pentose phosphate pathway, non-oxidative phase, fructose-6P => ribose-5P (M00007)
- Citrate cycle (TCA cycle, Krebs cycle) (M00009)
- Propanoyl-CoA metabolism, propanoyl-CoA => succinyl-CoA (M00741)
- Glycine cleavage system (M00621)
- Phosphate acetyltransferase-acetate kinase pathway, acetyl-CoA => acetate (M00579)
- Pyruvate oxidation, pyruvate => acetyl-CoA (M00307)
- Methylcitrate cycle (M00982)
